One subsystem of Oscillatoria-nigro-viridis (paromita98/RECONSTRUCTION-OF-GENOME-SCALE-METABOLIC-MODEL), a genome-scale metabolic model of an organism or community that the file does not name: 17 reactions and 1 gene.

- NAD + Ethanol <-> H+ + NADH + Acetaldehyde in the cytosol. Ethanol:NAD+ oxidoreductase (EC 1.1.1.1), encoded by NC_019729_1_6436876_6439458. KEGG R00754; MetaNetX MNXR95725.
- NAD + Glycerol <-> H+ + NADH + D-Glyceraldehyde in the cytosol. Glycerol:NAD+ oxidoreductase (EC 1.1.1.1), encoded by NC_019729_1_6436876_6439458. KEGG R01036; MetaNetX MNXR95709.
- NAD + Retinol <-> H+ + NADH + Retinal in the cytosol. Retinol:NAD+ oxidoreductase (EC 1.1.1.1), encoded by NC_019729_1_6436876_6439458. KEGG R02124; MetaNetX MNXR103439.
- H+ + NADH + Propanal <-> NAD + Optal in the cytosol. Propane-1,3-diol:NAD+ 1-oxidoreductase (EC 1.1.1.1), encoded by NC_019729_1_6436876_6439458. KEGG R02377; MetaNetX MNXR95727.
- NAD + 2-phenylethanol <-> H+ + NADH + alpha-Tolualdehyde in the cytosol. Phenylethylalcohol:NAD+ oxidoreductase (EC 1.1.1.1), encoded by NC_019729_1_6436876_6439458. KEGG R02611; MetaNetX MNXR95722.
- NAD + Tyrosol <-> H+ + NADH + 4-Hydroxyphenylacetaldehyde in the cytosol. 4-Hydroxyphenylethanol:NAD+ oxidoreductase (EC 1.1.1.1), encoded by NC_019729_1_6436876_6439458. KEGG R04304; MetaNetX MNXR108795.
- NAD + 5beta-Cholestane-3alpha,7alpha,26-triol <-> H+ + NADH + 3alpha,7alpha-Dihydroxy-5beta-cholestan-26-al in the cytosol. rxn03282 (EC 1.1.1.1), encoded by NC_019729_1_6436876_6439458. KEGG R04805; MetaNetX MNXR109129.
- NAD + 3,4-Dihydroxyphenylethyleneglycol <-> H+ + NADH + 3,4-Dihydroxymandelaldehyde in the cytosol. 3,4-Dihydroxyphenylethyleneglycol:NAD+ oxidoreductase (EC 1.1.1.1), encoded by NC_019729_1_6436876_6439458. KEGG R04880; MetaNetX MNXR94833.
- NAD + Isoamyl alcohol <-> H+ + NADH + 3-Methylbutanal in the cytosol. 3-Methylbutanol:NAD(P) oxidoreductase (EC 1.1.1.1), encoded by NC_019729_1_6436876_6439458. MetaNetX MNXR95720.
- NAD + 1-Naphthalenemethanol <-> H+ + NADH + 1-Naphthaldehyde in the cytosol. 1-hydroxymethylnaphthalene:NAD+ oxidoreductase (EC 1.1.1.1), encoded by NC_019729_1_6436876_6439458. KEGG R06917; MetaNetX MNXR110642.
- NAD + (2-Naphthyl)methanol <-> H+ + NADH + 2-Naphthaldehyde in the cytosol. (2-naphthyl)methanol:NAD+ oxidoreductase (EC 1.1.1.1), encoded by NC_019729_1_6436876_6439458. KEGG R06927; MetaNetX MNXR110652.
- H+ + NADH + Chloral hydrate -> H2O + NAD + Trichloroethanol in the cytosol. Trichloroethanol:NAD+ oxidoreductase (EC 1.1.1.1), encoded by NC_019729_1_6436876_6439458. KEGG R07105; MetaNetX MNXR110813.
- H+ + NADH + Aldophosphamide <-> NAD + Alcophosphamide in the cytosol. alcophosphamide:NAD+ oxidoreductase (EC 1.1.1.1), encoded by NC_019729_1_6436876_6439458. KEGG R08281; MetaNetX MNXR111836.
- NAD + 2-Phenyl-1,3-propanediol monocarbamate <-> H+ + NADH + 3-Carbamoyl-2-phenylpropionaldehyde in the cytosol. 2-phenyl-1,3-propanediol monocarbamate:NAD+ oxidoreductase (EC 1.1.1.1), encoded by NC_019729_1_6436876_6439458. KEGG R08306; MetaNetX MNXR111858.
- NAD + 4-Hydroxy-5-phenyltetrahydro-1,3-oxazin-2-one <-> H+ + NADH + 5-Phenyl-1,3-oxazinane-2,4-dione in the cytosol. 4-hydroxy-5-phenyltetrahydro-1,3-oxazin-2-one:NAD+ oxidoreductase (EC 1.1.1.1), encoded by NC_019729_1_6436876_6439458. KEGG R08310; MetaNetX MNXR111862.
- NAD + trans-3-Chloro-2-propene-1-ol <-> H+ + NADH + 3-Chloroallyl aldehyde in the cytosol. trans-3-Chloro-2-propene-1-ol:NAD+ oxidoreductase (EC 1.1.1.1), encoded by NC_019729_1_6436876_6439458. KEGG R05233; MetaNetX MNXR109409.
- NAD + cis-3-Chloro-2-propene-1-ol <-> H+ + NADH + cis-3-Chloroallyl aldehyde in the cytosol. cis-3-Chloro-2-propene-1-ol:NAD+ oxidoreductase (EC 1.1.1.1), encoded by NC_019729_1_6436876_6439458. KEGG R05234; MetaNetX MNXR109410.

Subsystem: acetaldehyde biosynthesis I